agita_genomic (mishakula-group/Dechloromonas_agitata_GSM): palmitoleate biosynthesis I (from (5Z)-dodec-5-enoate)
Organism: an organism or community that the file does not name
55 reactions and 16 genes.

1. (3R)-3-Hydroxybutanoyl-[acyl-carrier-protein] hydro-lyase (3HAD40_1), EC 4.2.1.59, 4.2.1.58, 4.2.1.60, 4.2.1.61
   (R)-3-Hydroxybutanoyl-[acyl-carrier protein]-c0 -> H2O-c0 + But-2-enoyl-[acyl-carrier protein]-c0  (cytosol)
   Genes: NZ_KI912532_1_2838980_2838549

2. Butyryl-[acyl-carrier protein]:malonyl-CoA C-acyltransferase(decarboxylating, oxoacyl- and enoyl-reducing) (rxn05322_c0), EC 1.3.1.9
   H+-c0 + NADH-c0 + But-2-enoyl-[acyl-carrier protein]-c0 -> NAD-c0 + Butyryl-ACP  (cytosol)
   Genes: NZ_KI912532_1_1936474_1935722 or NZ_KI912532_1_2278586_2280244 or NZ_KI912532_1_2784610_2785392 or NZ_KI912532_1_3248902_3250452 or NZ_KI912532_1_615450_613840

3. butyryl-[acyl-carrier protein]:malonyl-[acyl-carrier-protein] C-acyltransferase (decarboxylating) (rxn05346_c0), EC 2.3.1.179, 2.3.1.41
   H+-c0 + Butyryl-ACP + Malonyl-acyl-carrierprotein--c0 -> CO2-c0 + 3-Oxohexanoyl-[acp]-c0 + ACP-c0  (cytosol)
   Genes: NZ_KI912532_1_2278586_2280244 or NZ_KI912532_1_2698540_2699496 or NZ_KI912532_1_2701574_2702806 or NZ_KI912532_1_3248902_3250452 or NZ_KI912532_1_615450_613840 or NZ_KI912532_1_937636_936392

4. (3R)-3-Hydroxyhexanoyl-[acyl-carrier-protein]:NADP+ oxidoreductase (3OAR60), EC 1.1.1.100
   NADP-c0 + D-3-Hydroxyhexanoyl-[acp]-c0 <-> H+-c0 + NADPH-c0 + 3-Oxohexanoyl-[acp]-c0  (cytosol)
   Genes: NZ_KI912532_1_1567951_1567211 or NZ_KI912532_1_2278586_2280244 or NZ_KI912532_1_2700445_2701182 or NZ_KI912532_1_3248902_3250452 or NZ_KI912532_1_615450_613840

5. Tetradecanoyl-[acyl-carrier protein]:malonyl-CoA C-acyltransferase(decarboxylating, oxoacyl- and enoyl-reducing) (rxn05323_c0), EC 1.3.1.9
   H+-c0 + NADH-c0 + (2E)-Tetradecenoyl-[acp]-c0 -> NAD-c0 + Myristoyl-ACP  (cytosol)
   Genes: NZ_KI912532_1_1936474_1935722 or NZ_KI912532_1_2278586_2280244 or NZ_KI912532_1_2784610_2785392 or NZ_KI912532_1_3248902_3250452 or NZ_KI912532_1_615450_613840

6. Tetradecanoyl-[acyl-carrier protein]:malonyl-[acyl-carrier-protein] C-acyltransferase (decarboxylating) (rxn05344_c0), EC 2.3.1.179, 2.3.1.41
   H+-c0 + Myristoyl-ACP + Malonyl-acyl-carrierprotein--c0 -> CO2-c0 + 3-oxohexadecanoyl-acp-c0 + ACP-c0  (cytosol)
   Genes: NZ_KI912532_1_2278586_2280244 or NZ_KI912532_1_2698540_2699496 or NZ_KI912532_1_2701574_2702806 or NZ_KI912532_1_3248902_3250452 or NZ_KI912532_1_615450_613840 or NZ_KI912532_1_937636_936392

7. (3R)-3-Hydroxypalmitoyl-[acyl-carrier-protein]:NADP+ oxidoreductase (3OAR160), EC 1.1.1.100
   NADP-c0 + R-3-hydroxypalmitoyl-acyl-carrierprotein--c0 <-> H+-c0 + NADPH-c0 + 3-oxohexadecanoyl-acp-c0  (cytosol)
   Genes: NZ_KI912532_1_1567951_1567211 or NZ_KI912532_1_2278586_2280244 or NZ_KI912532_1_2700445_2701182 or NZ_KI912532_1_3248902_3250452 or NZ_KI912532_1_615450_613840

8. Dodecanoyl-[acyl-carrier protein]:malonyl-CoA C-acyltransferase(decarboxylating, oxoacyl- and enoyl-reducing) (rxn05324_c0), EC 1.3.1.9
   H+-c0 + NADH-c0 + (2E)-Dodecenoyl-[acp]-c0 -> NAD-c0 + Dodecanoyl-ACP  (cytosol)
   Genes: NZ_KI912532_1_1936474_1935722 or NZ_KI912532_1_2278586_2280244 or NZ_KI912532_1_2784610_2785392 or NZ_KI912532_1_3248902_3250452 or NZ_KI912532_1_615450_613840

9. dodecanoyl-[acyl-carrier-protein]:malonyl-[acyl-carrier-protein] C-acyltransferase (decarboxylating) (rxn05345_c0), EC 2.3.1.179, 2.3.1.41
   H+-c0 + Dodecanoyl-ACP + Malonyl-acyl-carrierprotein--c0 -> CO2-c0 + 3-oxotetradecanoyl-acp-c0 + ACP-c0  (cytosol)
   Genes: NZ_KI912532_1_2278586_2280244 or NZ_KI912532_1_2698540_2699496 or NZ_KI912532_1_2701574_2702806 or NZ_KI912532_1_3248902_3250452 or NZ_KI912532_1_615450_613840 or NZ_KI912532_1_937636_936392

10. (3R)-3-Hydroxytetradecanoyl-[acyl-carrier-protein]:NADP+ oxidoreductase (3OAR140), EC 1.1.1.100
   NADP-c0 + (R)-3-Hydroxytetradecanoyl-[acyl-carrier-protein]-c0 <-> H+-c0 + NADPH-c0 + 3-oxotetradecanoyl-acp-c0  (cytosol)
   Genes: NZ_KI912532_1_1567951_1567211 or NZ_KI912532_1_2278586_2280244 or NZ_KI912532_1_2700445_2701182 or NZ_KI912532_1_3248902_3250452 or NZ_KI912532_1_615450_613840

11. Octanoyl-[acyl-carrier protein]:malonyl-CoA C-acyltransferase(decarboxylating, oxoacyl- and enoyl-reducing) (rxn05325_c0), EC 1.3.1.9
   H+-c0 + NADH-c0 + (2E)-Octenoyl-[acp]-c0 -> NAD-c0 + Octanoyl-ACP  (cytosol)
   Genes: NZ_KI912532_1_1936474_1935722 or NZ_KI912532_1_2278586_2280244 or NZ_KI912532_1_2784610_2785392 or NZ_KI912532_1_3248902_3250452 or NZ_KI912532_1_615450_613840

12. Octanoyl-[acyl-carrier protein]:malonyl-[acyl-carrier-protein] C-acyltransferase (decarboxylating) (rxn05343_c0), EC 2.3.1.179, 2.3.1.41
   H+-c0 + Octanoyl-ACP + Malonyl-acyl-carrierprotein--c0 -> CO2-c0 + 3-oxodecanoyl-acp-c0 + ACP-c0  (cytosol)
   Genes: NZ_KI912532_1_2278586_2280244 or NZ_KI912532_1_2698540_2699496 or NZ_KI912532_1_2701574_2702806 or NZ_KI912532_1_3248902_3250452 or NZ_KI912532_1_615450_613840 or NZ_KI912532_1_937636_936392

13. (3R)-3-Hydroxydecanoyl-[acyl-carrier-protein]:NADP+ oxidoreductase (3OAR100), EC 1.1.1.100
   H+-c0 + NADPH-c0 + 3-oxodecanoyl-acp-c0 -> NADP-c0 + (R)-3-Hydroxydecanoyl-[acyl-carrier protein]-c0  (cytosol)
   Genes: NZ_KI912532_1_1567951_1567211 or NZ_KI912532_1_2278586_2280244 or NZ_KI912532_1_2700445_2701182 or NZ_KI912532_1_3248902_3250452 or NZ_KI912532_1_615450_613840

14. (3R)-3-Hydroxybutanoyl-[acyl-carrier-protein] hydro-lyase (3HAD100), EC 2.3.1.86
   (R)-3-Hydroxydecanoyl-[acyl-carrier protein]-c0 <-> H2O-c0 + (2E)-Decenoyl-[acp]-c0  (cytosol)
   Genes: NZ_KI912532_1_2278586_2280244 or NZ_KI912532_1_2838980_2838549 or NZ_KI912532_1_3248902_3250452 or NZ_KI912532_1_615450_613840

15. (3R)-3-Hydroxybutanoyl-[acyl-carrier-protein] hydro-lyase (3HAD60), EC 2.3.1.86
   D-3-Hydroxyhexanoyl-[acp]-c0 <-> H2O-c0 + (2E)-Hexenoyl-[acp]-c0  (cytosol)
   Genes: NZ_KI912532_1_2278586_2280244 or NZ_KI912532_1_2838980_2838549 or NZ_KI912532_1_3248902_3250452 or NZ_KI912532_1_615450_613840

16. (3R)-3-Hydroxypalmitoyl-[acyl-carrier-protein] hydro-lyase (3HAD160), EC 2.3.1.86
   R-3-hydroxypalmitoyl-acyl-carrierprotein--c0 <-> H2O-c0 + (2E)-Hexadecenoyl-[acp]-c0  (cytosol)
   Genes: NZ_KI912532_1_2278586_2280244 or NZ_KI912532_1_2838980_2838549 or NZ_KI912532_1_3248902_3250452 or NZ_KI912532_1_615450_613840

17. (3R)-3-Hydroxypalmitoyl-[acyl-carrier-protein] hydro-lyase (3HAD140), EC 2.3.1.86
   (R)-3-Hydroxytetradecanoyl-[acyl-carrier-protein]-c0 <-> H2O-c0 + (2E)-Tetradecenoyl-[acp]-c0  (cytosol)
   Genes: NZ_KI912532_1_2278586_2280244 or NZ_KI912532_1_2838980_2838549 or NZ_KI912532_1_3248902_3250452 or NZ_KI912532_1_615450_613840

18. Dodecanoyl-[acyl-carrier-protein] hydrolase (rxn06556_c0), EC 3.1.2.21
   H2O-c0 + Dodecanoyl-ACP -> H+-c0 + ACP-c0 + ddca  (cytosol)
   Genes: NZ_KI912532_1_143149_141098 or NZ_KI912532_1_2024829_2026937 or NZ_KI912532_1_224895_222478 or NZ_KI912532_1_2482969_2480840 or NZ_KI912532_1_2550256_2552613

19. Hexanoyl-[acyl-carrier protein]:malonyl-CoA C-acyltransferase(decarboxylating, oxoacyl- and enoyl-reducing) (rxn05326_c0), EC 1.3.1.9
   H+-c0 + NADH-c0 + (2E)-Hexenoyl-[acp]-c0 -> NAD-c0 + Hexanoyl-ACP  (cytosol)
   Genes: NZ_KI912532_1_1936474_1935722 or NZ_KI912532_1_2278586_2280244 or NZ_KI912532_1_2784610_2785392 or NZ_KI912532_1_3248902_3250452 or NZ_KI912532_1_615450_613840

20. hexanoyl-[acyl-carrier protein]:malonyl-[acyl-carrier-protein] C-acyltransferase (decarboxylating) (rxn05350_c0), EC 2.3.1.179, 2.3.1.41
   H+-c0 + Hexanoyl-ACP + Malonyl-acyl-carrierprotein--c0 -> CO2-c0 + 3-oxooctanoyl-acp-c0 + ACP-c0  (cytosol)
   Genes: NZ_KI912532_1_2278586_2280244 or NZ_KI912532_1_2698540_2699496 or NZ_KI912532_1_2701574_2702806 or NZ_KI912532_1_3248902_3250452 or NZ_KI912532_1_615450_613840 or NZ_KI912532_1_937636_936392

21. (3R)-3-Hydroxyoctanoyl-[acyl-carrier-protein]:NADP+ oxidoreductase (3OAR80), EC 1.1.1.100
   NADP-c0 + (R)-3-Hydroxyoctanoyl-[acyl-carrier protein]-c0 <-> H+-c0 + NADPH-c0 + 3-oxooctanoyl-acp-c0  (cytosol)
   Genes: NZ_KI912532_1_1567951_1567211 or NZ_KI912532_1_2278586_2280244 or NZ_KI912532_1_2700445_2701182 or NZ_KI912532_1_3248902_3250452 or NZ_KI912532_1_615450_613840

22. Decanoyl-[acyl-carrier protein]:malonyl-CoA C-acyltransferase(decarboxylating, oxoacyl- and enoyl-reducing) (rxn05327_c0), EC 1.3.1.9
   H+-c0 + NADH-c0 + (2E)-Decenoyl-[acp]-c0 -> NAD-c0 + Decanoyl-ACP  (cytosol)
   Genes: NZ_KI912532_1_1936474_1935722 or NZ_KI912532_1_2278586_2280244 or NZ_KI912532_1_2784610_2785392 or NZ_KI912532_1_3248902_3250452 or NZ_KI912532_1_615450_613840

23. Decanoyl-[acyl-carrier protein]:malonyl-[acyl-carrier-protein] C-acyltransferase (decarboxylating) (rxn05348_c0), EC 2.3.1.179, 2.3.1.41
   H+-c0 + Decanoyl-ACP + Malonyl-acyl-carrierprotein--c0 -> CO2-c0 + 3-oxododecanoyl-acp-c0 + ACP-c0  (cytosol)
   Genes: NZ_KI912532_1_2278586_2280244 or NZ_KI912532_1_2698540_2699496 or NZ_KI912532_1_2701574_2702806 or NZ_KI912532_1_3248902_3250452 or NZ_KI912532_1_615450_613840 or NZ_KI912532_1_937636_936392

24. (3R)-3-Hydroxydodecanoyl-[acyl-carrier-protein]:NADP+ oxidoreductase (3OAR120), EC 1.1.1.100
   NADP-c0 + D-3-Hydroxydodecanoyl-[acp]-c0 <-> H+-c0 + NADPH-c0 + 3-oxododecanoyl-acp-c0  (cytosol)
   Genes: NZ_KI912532_1_1567951_1567211 or NZ_KI912532_1_2278586_2280244 or NZ_KI912532_1_2700445_2701182 or NZ_KI912532_1_3248902_3250452 or NZ_KI912532_1_615450_613840

25. (3R)-3-Hydroxybutanoyl-[acyl-carrier protein]:NADP+ oxidoreductase (3OAR40_1), EC 1.1.1.100
   NADP-c0 + (R)-3-Hydroxybutanoyl-[acyl-carrier protein]-c0 <-> H+-c0 + NADPH-c0 + Acetoacetyl-ACP-c0  (cytosol)
   Genes: NZ_KI912532_1_1567951_1567211 or NZ_KI912532_1_2278586_2280244 or NZ_KI912532_1_2700445_2701182 or NZ_KI912532_1_3248902_3250452 or NZ_KI912532_1_615450_613840

26. Acyl-[acyl-carrier-protein]:malonyl-[acyl-carrier-protein] C-acyltransferase (decarboxylating) (KAS14), EC 2.3.1.179, 2.3.1.41
   H+-c0 + Malonyl-acyl-carrierprotein--c0 + Acetyl-ACP-c0 -> CO2-c0 + Acetoacetyl-ACP-c0 + ACP-c0  (cytosol)
   Genes: NZ_KI912532_1_2278586_2280244 or NZ_KI912532_1_2698540_2699496 or NZ_KI912532_1_2701574_2702806 or NZ_KI912532_1_3248902_3250452 or NZ_KI912532_1_615450_613840 or NZ_KI912532_1_937636_936392

27. rxn07579 (rxn07579_c0), EC 1.3.1.9
   H+-c0 + NADH-c0 + (2E)-Octadecenoyl-[acp]-c0 -> NAD-c0 + Stearoyl-[acyl-carrier protein]  (cytosol)
   Genes: NZ_KI912532_1_1936474_1935722 or NZ_KI912532_1_2784610_2785392

28. RXN-9548 (rxn34724_c0), EC 3.1.2.14
   H2O-c0 + Stearoyl-[acyl-carrier protein] -> H+-c0 + ACP-c0 + ocdca-c0  (cytosol)

29. 3-oxoacyl-[acyl-carrier-protein] reductase (n-C12:1) (rxn07987_c0), EC 1.1.1.100
   H+-c0 + NADPH-c0 + 3-oxo-cis-dodec-5-enoyl-[acyl-carrier protein]-c0 <-> NADP-c0 + (R)-3-hydroxy-cis-dodec-5-enoyl-[acyl-carrier protein]-c0  (cytosol)
   Genes: NZ_KI912532_1_1567951_1567211 or NZ_KI912532_1_2700445_2701182

30. 3-hydroxyacyl-[acyl-carrier-protein] dehydratase (n-C12:1) (rxn07976_c0), EC 4.2.1.59, 4.2.1.58, 4.2.1.60, 4.2.1.61
   (R)-3-hydroxy-cis-dodec-5-enoyl-[acyl-carrier protein]-c0 -> H2O-c0 + trans-3-cis-5-dodecenoyl-[acyl-carrier protein]-c0  (cytosol)
   Genes: NZ_KI912532_1_2838980_2838549

31. (3R)-3-Hydroxypalmitoyl-[acyl-carrier protein] hydro-lyase (rxn06698_c0), EC 4.2.1.59, 4.2.1.58, 4.2.1.60, 4.2.1.61
   R-3-hydroxypalmitoyl-acyl-carrierprotein--c0 <-> H2O-c0 + 2-Hexadecenoyl-[acyl-carrier protein]  (cytosol)
   Genes: NZ_KI912532_1_2838980_2838549

32. 3-hydroxyacyl-[acyl-carrier-protein] dehydratase (n-C4:0) (rxn07981_c0), EC 4.2.1.59, 4.2.1.58, 4.2.1.60, 4.2.1.61
   (R)-3-Hydroxyacyl-[acyl-carrier protein]-c0 <-> H2O-c0 + But-2-enoyl-[acyl-carrier protein]-c0  (cytosol)
   Genes: NZ_KI912532_1_2838980_2838549

33. fatty-acyl-ACP hydrolase (rxn08433_c0), EC 3.1.2.14
   H2O-c0 + Decanoyl-ACP -> H+-c0 + ACP-c0 + Decanoate  (cytosol)

34. 3-oxoacyl-[acyl-carrier-protein] reductase (n-C14:1) (rxn07989_c0), EC 1.1.1.100
   H+-c0 + NADPH-c0 + 3-oxo-cis-myristol-7-eoyl-[acyl-carrier protein]-c0 <-> NADP-c0 + (R)-3-hydroxy-cis-myristol-7-eoyl-[acyl-carrier protein]-c0  (cytosol)
   Genes: NZ_KI912532_1_1567951_1567211 or NZ_KI912532_1_2700445_2701182

35. 3-hydroxyacyl-[acyl-carrier-protein] dehydratase (n-C14:1) (rxn07977_c0), EC 4.2.1.59, 4.2.1.58, 4.2.1.60, 4.2.1.61
   (R)-3-hydroxy-cis-myristol-7-eoyl-[acyl-carrier protein]-c0 -> H2O-c0 + trans-3-cis-7-myristoleoyl-[acyl-carrier protein]-c0  (cytosol)
   Genes: NZ_KI912532_1_2838980_2838549

36. fatty-acyl-ACP hydrolase (rxn08434_c0), EC 3.1.2.14
   H2O-c0 + Myristoyl-ACP -> H+-c0 + ACP-c0 + Myristic acid  (cytosol)

37. 3-oxoacyl-[acyl-carrier-protein] reductase (n-C16:1) (rxn07991_c0), EC 1.1.1.100
   H+-c0 + NADPH-c0 + 3-oxo-cis-palm-9-eoyl-[acyl-carrier protein]-c0 <-> NADP-c0 + (R)-3-hydroxy-cis-palm-9-eoyl-[acyl-carrier protein]-c0  (cytosol)
   Genes: NZ_KI912532_1_1567951_1567211 or NZ_KI912532_1_2700445_2701182

38. 3-hydroxyacyl-[acyl-carrier-protein] dehydratase (n-C16:1) (rxn07978_c0), EC 4.2.1.59, 4.2.1.58, 4.2.1.60, 4.2.1.61
   (R)-3-hydroxy-cis-palm-9-eoyl-[acyl-carrier protein]-c0 -> H2O-c0 + trans-3-cis-9-palmitoleoyl-[acyl-carrier protein]-c0  (cytosol)
   Genes: NZ_KI912532_1_2838980_2838549

39. fatty-acyl-ACP hydrolase (rxn08438_c0), EC 3.1.2.14
   H2O-c0 + Octanoyl-ACP -> H+-c0 + ACP-c0 + octanoate-c0  (cytosol)

40. 3-oxoacyl-[acyl-carrier-protein] reductase (n-C18:0) (rxn07992_c0), EC 1.1.1.100
   H+-c0 + NADPH-c0 + 3-Oxooctadecanoyl-[acyl-carrier protein]-c0 <-> NADP-c0 + R-3-Hydroxyoctadecanoyl-acyl-carrierprotein--c0  (cytosol)
   Genes: NZ_KI912532_1_1567951_1567211 or NZ_KI912532_1_2700445_2701182

41. 3-oxoacyl-[acyl-carrier-protein] reductase (n-C18:1) (rxn07993_c0), EC 1.1.1.100
   H+-c0 + NADPH-c0 + 3-oxo-cis-vacc-11-enoyl-[acyl-carrier protein]-c0 <-> NADP-c0 + (R)-3-hydroxy-cis-vacc-11-enoyl-[acyl-carrier protein]-c0  (cytosol)
   Genes: NZ_KI912532_1_1567951_1567211 or NZ_KI912532_1_2700445_2701182

42. 3-hydroxyacyl-[acyl-carrier-protein] dehydratase (n-C18:1) (rxn07980_c0), EC 4.2.1.59, 4.2.1.58, 4.2.1.60, 4.2.1.61
   (R)-3-hydroxy-cis-vacc-11-enoyl-[acyl-carrier protein]-c0 -> H2O-c0 + trans-3-cis-11-vacceoyl-[acyl-carrier protein]-c0  (cytosol)
   Genes: NZ_KI912532_1_2838980_2838549

43. fatty-acyl-ACP hydrolase (rxn09456_c0), EC 3.1.2.14
   H2O-c0 + Octadecanoyl-ACP -> H+-c0 + ACP-c0 + ocdca-c0  (cytosol)

44. 3-oxoacyl-[acyl-carrier-protein] synthase (n-C12:1) (rxn07997_c0), EC 2.3.1.179, 2.3.1.41
   H+-c0 + Malonyl-acyl-carrierprotein--c0 + cis-dec-3-enoyl-[acyl-carrier protein] -> CO2-c0 + ACP-c0 + 3-oxo-cis-dodec-5-enoyl-[acyl-carrier protein]-c0  (cytosol)
   Genes: NZ_KI912532_1_2701574_2702806 or NZ_KI912532_1_937636_936392

45. 3-oxoacyl-[acyl-carrier-protein] synthase (n-C14:1) (rxn07998_c0), EC 2.3.1.179, 2.3.1.41
   H+-c0 + Malonyl-acyl-carrierprotein--c0 + cis-dodec-5-enoyl-[acyl-carrier protein] -> CO2-c0 + ACP-c0 + 3-oxo-cis-myristol-7-eoyl-[acyl-carrier protein]-c0  (cytosol)
   Genes: NZ_KI912532_1_2701574_2702806 or NZ_KI912532_1_937636_936392

46. 3-oxoacyl-[acyl-carrier-protein] synthase (n-C16:1) (rxn08000_c0), EC 2.3.1.179, 2.3.1.41
   H+-c0 + Malonyl-acyl-carrierprotein--c0 + Tetradecenoyl-ACP -> CO2-c0 + ACP-c0 + 3-oxo-cis-palm-9-eoyl-[acyl-carrier protein]-c0  (cytosol)
   Genes: NZ_KI912532_1_2701574_2702806 or NZ_KI912532_1_937636_936392

47. 3-oxoacyl-[acyl-carrier-protein] synthase (n-C18:0) (rxn08001_c0), EC 2.3.1.179, 2.3.1.41
   H+-c0 + Malonyl-acyl-carrierprotein--c0 + Palmitoyl-ACP -> CO2-c0 + ACP-c0 + 3-Oxooctadecanoyl-[acyl-carrier protein]-c0  (cytosol)
   Genes: NZ_KI912532_1_2701574_2702806 or NZ_KI912532_1_937636_936392

48. 3-oxoacyl-[acyl-carrier-protein] synthase (n-C18:1) (rxn08002_c0), EC 2.3.1.179, 2.3.1.41
   H+-c0 + Malonyl-acyl-carrierprotein--c0 + Hexadecenoyl-ACP -> CO2-c0 + ACP-c0 + 3-oxo-cis-vacc-11-enoyl-[acyl-carrier protein]-c0  (cytosol)
   Genes: NZ_KI912532_1_2701574_2702806 or NZ_KI912532_1_937636_936392

49. enoyl-[acyl-carrier-protein] reductase (NADH) (n-C12:1) (rxn08386_c0), EC 1.3.1.9
   H+-c0 + NADH-c0 + trans-3-cis-5-dodecenoyl-[acyl-carrier protein]-c0 <-> NAD-c0 + cis-dodec-5-enoyl-[acyl-carrier protein]  (cytosol)
   Genes: NZ_KI912532_1_1936474_1935722 or NZ_KI912532_1_2784610_2785392

50. enoyl-[acyl-carrier-protein] reductase (NADH) (n-C14:1) (rxn08390_c0), EC 1.3.1.9
   H+-c0 + NADH-c0 + trans-3-cis-7-myristoleoyl-[acyl-carrier protein]-c0 <-> NAD-c0 + Tetradecenoyl-ACP  (cytosol)
   Genes: NZ_KI912532_1_1936474_1935722 or NZ_KI912532_1_2784610_2785392

51. enoyl-[acyl-carrier-protein] reductase (NADH) (n-C16:1) (rxn08394_c0), EC 1.3.1.9
   H+-c0 + NADH-c0 + trans-3-cis-9-palmitoleoyl-[acyl-carrier protein]-c0 <-> NAD-c0 + Hexadecenoyl-ACP  (cytosol)
   Genes: NZ_KI912532_1_1936474_1935722 or NZ_KI912532_1_2784610_2785392

52. enoyl-[acyl-carrier-protein] reductase (NADH) (n-C18:1) (rxn08398_c0), EC 1.3.1.9
   H+-c0 + NADH-c0 + trans-3-cis-11-vacceoyl-[acyl-carrier protein]-c0 <-> NAD-c0 + Octadecenoyl-ACP  (cytosol)
   Genes: NZ_KI912532_1_1936474_1935722 or NZ_KI912532_1_2784610_2785392

53. trans hexadecenoyl-[acp] reductase (rxn08392_c0), EC 1.3.1.9
   H+-c0 + NADH-c0 + (2E)-Hexadecenoyl-[acp]-c0 -> NAD-c0 + Palmitoyl-ACP  (cytosol)
   Genes: NZ_KI912532_1_1936474_1935722 or NZ_KI912532_1_2784610_2785392 Closed in the default model.

54. MALONYL-ACPDECARBOX-RXN (rxn27984_c0), EC 2.3.1.179, 2.3.1.41
   H+-c0 + Malonyl-acyl-carrierprotein--c0 -> CO2-c0 + Acetyl-ACP-c0  (cytosol)
   Genes: NZ_KI912532_1_2701574_2702806 or NZ_KI912532_1_937636_936392

55. (3R)-3-Hydroxybutanoyl-[acyl-carrier-protein] hydro-lyase (3HAD80), EC 2.3.1.86
   (R)-3-Hydroxyoctanoyl-[acyl-carrier protein]-c0 -> H2O-c0 + (2E)-Octenoyl-[acp]-c0  (cytosol)
   Genes: NZ_KI912532_1_2278586_2280244 or NZ_KI912532_1_2838980_2838549 or NZ_KI912532_1_3248902_3250452 or NZ_KI912532_1_615450_613840

Genes: NZ_KI912532_1_1936474_1935722, NZ_KI912532_1_2278586_2280244, NZ_KI912532_1_2784610_2785392, NZ_KI912532_1_3248902_3250452, NZ_KI912532_1_615450_613840, NZ_KI912532_1_2838980_2838549, NZ_KI912532_1_1567951_1567211, NZ_KI912532_1_2700445_2701182, NZ_KI912532_1_2698540_2699496, NZ_KI912532_1_2701574_2702806, NZ_KI912532_1_937636_936392, NZ_KI912532_1_143149_141098, NZ_KI912532_1_2024829_2026937, NZ_KI912532_1_224895_222478, NZ_KI912532_1_2482969_2480840, NZ_KI912532_1_2550256_2552613